Nicotinate and nicotinamide metabolism in Methylovorus sp. (strain SIP3-4)
Subsystem of Path2Models BMID000000141948, a genome-scale metabolic model of Methylovorus sp. (strain SIP3-4). It holds 13 reactions and 13 genes.
The model assigns no subsystems; reactions are grouped by the KEGG pathway of their KEGG reaction, so a group may be only a fragment of its pathway. Arrows are two-way because the pipeline did not curate directions.

- H(+) + hydrogen peroxide + Iminoaspartate ⇌ dioxygen + L-aspartate(1-) in the intracellular. L-aspartate:oxygen oxidoreductase (EC 1.4.3.16), encoded by Msip34_1788 or MetaCyc_GHXQ_1831_MONOMER.
- H(+) + H(+) + Iminoaspartate + NADPH ⇌ L-aspartate(1-) + NADP(+) in the intracellular. L-aspartate:NADP+ oxidoreductase (deaminating) (EC 1.4.1.21), encoded by Msip34_1788.
- H(+) + H(+) + NADH(2-) + Iminoaspartate ⇌ L-aspartate(1-) + NAD(+) in the intracellular. L-aspartate:NAD+ oxidoreductase (deaminating) (EC 1.4.1.21), encoded by Msip34_1788.
- H2O + ATP + deamido-NAD(2-) + L-glutamine zwitterion ⇌ H(+) + diphosphate(3-) + AMP + NAD(+) + L-glutamate in the intracellular. Deamido-NAD+:L-glutamine amido-ligase (AMP-forming) (EC 6.3.1.5, 6.3.5.1), encoded by Msip34_0908 or MetaCyc_GHXQ_933_MONOMER.
- H(+) + ATP + beta-nicotinamide D-ribonucleotide ⇌ diphosphate(3-) + NAD(+) in the intracellular. ATP:nicotinamide-nucleotide adenylyltransferase (EC 2.7.7.1, 2.7.7.18), encoded by Msip34_0570.
- H(+) + NADP(+) + ADP ⇌ ATP + NAD(+) in the intracellular. ATP:NAD+ 2'-phosphotransferase (EC 2.7.1.23), encoded by Msip34_1884 or MetaCyc_GHXQ_1927_MONOMER.
- H(+) + diphosphate(3-) + AMP + NAD(+) ⇌ NH4(+) + ATP + deamido-NAD(2-) in the intracellular. deamido-NAD+:ammonia ligase (AMP-forming) (EC 6.3.1.5, 6.3.5.1), encoded by Msip34_0908 or MetaCyc_GHXQ_933_MONOMER.
- H(+) + nicotinate beta-D-ribonucleotide + ATP ⇌ diphosphate(3-) + deamido-NAD(2-) in the intracellular. ATP:nicotinamide-nucleotide adenylyltransferase (EC 2.7.7.1, 2.7.7.18), encoded by Msip34_0570 or MetaCyc_GHXQ_584_MONOMER.
- 2 H(+) + 5-phosphoribosyl diphosphate + quinolinate(2-) ⇌ diphosphate(3-) + CO(2) + nicotinate beta-D-ribonucleotide in the intracellular. Nicotinate-nucleotide:pyrophosphate phosphoribosyltransferase (carboxylating) (EC 2.4.2.19), encoded by Msip34_0611 or MetaCyc_GHXQ_625_MONOMER.
- nicotinate beta-D-ribonucleotide + H2O ⇌ beta-D-ribosylnicotinate + phosphate in the intracellular. Nicotinate D-ribonucleotide phosphohydrolase (EC 3.1.3.5), encoded by Msip34_0987.
- NADPH + NAD(+) ⇌ NADH(2-) + NADP(+) in the intracellular. NADPH:NAD+ oxidoreductase (EC 1.6.1.1, 1.6.1.2), encoded by Msip34_1884.
- Iminoaspartate + glycerone phosphate ⇌ 2 H2O + quinolinate(2-) + phosphate in the intracellular. glycerone phosphate:iminosuccinate alkyltransferase (cyclizing) (EC 2.5.1.72), encoded by Msip34_2448 or MetaCyc_GHXQ_2501_MONOMER.
- H2O + beta-nicotinamide D-ribonucleotide ⇌ beta-nicotinamide D-riboside + phosphate in the intracellular. Nicotinamide ribonucleotide phosphohydrolase (EC 3.1.3.5), encoded by Msip34_0987.